# Biosynthesis of amino acids - Flavobacterium alkalisoli
KEGG pathway fak01230
Organism: Flavobacterium alkalisoli (Prokaryotes > Bacteria > Bacteroidota > Flavobacterium)
Derived from the reference map by orthology, which does not show that the pathway is active here.
Class: Pathway map

Glycolysis, core module involving three-carbon compounds (module M00002, complete in this genome)
1. Glycerone phosphate <=> D-Glyceraldehyde 3-phosphate. D-Glyceraldehyde 3-phosphate <=> Glycerone phosphate (R01015, EC 5.3.1.1). Catalysed by triosephosphate isomerase (TIM): FUA48_10165.
2. D-Glyceraldehyde 3-phosphate <=> 3-Phospho-D-glyceroyl phosphate. D-Glyceraldehyde 3-phosphate + Orthophosphate + NAD+ <=> 3-Phospho-D-glyceroyl phosphate + NADH + H+ (R01061, EC 1.2.1.12). Catalysed by glyceraldehyde 3-phosphate dehydrogenase (phosphorylating): FUA48_00120, gap (FUA48_08025), gap (FUA48_12670).
3. 3-Phospho-D-glyceroyl phosphate <=> 3-Phospho-D-glycerate. ATP + 3-Phospho-D-glycerate <=> ADP + 3-Phospho-D-glyceroyl phosphate (R01512, EC 2.7.2.3). Catalysed by phosphoglycerate kinase: FUA48_04190.
4. 3-Phospho-D-glycerate <=> 2-Phospho-D-glycerate. 2-Phospho-D-glycerate <=> 3-Phospho-D-glycerate (R01518, EC 5.4.2.12). Catalysed by 2,3-bisphosphoglycerate-independent phosphoglycerate mutase: FUA48_01455.
5. 2-Phospho-D-glycerate <=> Phosphoenolpyruvate. 2-Phospho-D-glycerate <=> Phosphoenolpyruvate + H2O (R00658, EC 4.2.1.11). Catalysed by enolase 1/2/3: FUA48_07500.
6. Phosphoenolpyruvate => Pyruvate. ATP + Pyruvate <=> ADP + Phosphoenolpyruvate (R00200, EC 2.7.1.40). Catalysed by pyruvate kinase: pyk (FUA48_04775).

Pentose phosphate pathway, non-oxidative phase, fructose-6P => ribose-5P (module M00007, complete in this genome)
1. D-Fructose 6-phosphate + D-Glyceraldehyde 3-phosphate <=> D-Erythrose 4-phosphate + D-Xylulose 5-phosphate (R01067, EC 2.2.1.1). Catalysed by transketolase: FUA48_16745, FUA48_16750.
2. D-Erythrose 4-phosphate + D-Fructose 6-phosphate <=> Sedoheptulose 7-phosphate + D-Glyceraldehyde 3-phosphate. Sedoheptulose 7-phosphate + D-Glyceraldehyde 3-phosphate <=> D-Erythrose 4-phosphate + D-Fructose 6-phosphate (R08575, EC 2.2.1.2). Catalysed by transaldolase: fsa (FUA48_10795).
3. Sedoheptulose 7-phosphate + D-Glyceraldehyde 3-phosphate <=> D-Ribose 5-phosphate + D-Xylulose 5-phosphate (R01641, EC 2.2.1.1). Catalysed by transketolase: FUA48_16745, FUA48_16750.
4. D-Xylulose 5-phosphate <=> D-Ribulose 5-phosphate. D-Ribulose 5-phosphate <=> D-Xylulose 5-phosphate (R01529, EC 5.1.3.1). Catalysed by ribulose-phosphate 3-epimerase: FUA48_01145.
5. D-Ribulose 5-phosphate <=> D-Ribose 5-phosphate. D-Ribose 5-phosphate <=> D-Ribulose 5-phosphate (R01056, EC 5.3.1.6). Catalysed by ribose 5-phosphate isomerase B: rpiB (FUA48_04070).

Citrate cycle, first carbon oxidation, oxaloacetate => 2-oxoglutarate (module M00010, complete in this genome)
1. Oxaloacetate + Acetyl-CoA => Citrate. Citrate + CoA <=> Acetyl-CoA + H2O + Oxaloacetate (R00351, EC 2.3.3.1). Catalysed by citrate synthase: FUA48_07520.
2. Citrate => Isocitrate. Citrate <=> cis-Aconitate + H2O (R01325, EC 4.2.1.3). Catalysed by aconitate hydratase A / 2-methylisocitrate dehydratase: FUA48_00125. Then: Isocitrate <=> cis-Aconitate + H2O (R01900, EC 4.2.1.3). Catalysed by aconitate hydratase A / 2-methylisocitrate dehydratase: FUA48_00125. Alternatively: Citrate <=> Isocitrate (R01324, EC 4.2.1.3). Catalysed by aconitate hydratase A / 2-methylisocitrate dehydratase: FUA48_00125.
3. Isocitrate => 2-Oxoglutarate. Isocitrate + NADP+ <=> Oxalosuccinate + NADPH + H+ (R01899, EC 1.1.1.42). Catalysed by isocitrate dehydrogenase: FUA48_15510. Then: Oxalosuccinate <=> 2-Oxoglutarate + CO2 (R00268, EC 1.1.1.42). Catalysed by isocitrate dehydrogenase: FUA48_15510. Alternatively: Isocitrate + NADP+ <=> 2-Oxoglutarate + CO2 + NADPH + H+ (R00267, EC 1.1.1.42). Catalysed by isocitrate dehydrogenase: FUA48_15510.

Cysteine biosynthesis, serine => cysteine (module M00021, complete in this genome)
1. L-Serine => O-Acetyl-L-serine. L-Serine + Acetyl-CoA <=> O-Acetyl-L-serine + CoA (R00586, EC 2.3.1.30). Catalysed by serine O-acetyltransferase: FUA48_09070.
2. O-Acetyl-L-serine + Hydrogen sulfide => L-Cysteine. O-Acetyl-L-serine + Hydrogen sulfide <=> L-Cysteine + Acetate (R00897, EC 2.5.1.47). Catalysed by cysteine synthase: cysK (FUA48_09075).

Lysine biosynthesis, succinyl-DAP pathway, aspartate => lysine (module M00016, partly present)
1. L-Aspartate => 4-Phospho-L-aspartate. ATP + L-Aspartate <=> ADP + 4-Phospho-L-aspartate (R00480, EC 2.7.2.4). Catalysed by aspartate kinase: FUA48_02280.
2. 4-Phospho-L-aspartate => L-Aspartate 4-semialdehyde. L-Aspartate 4-semialdehyde + Orthophosphate + NADP+ <=> 4-Phospho-L-aspartate + NADPH + H+ (R02291, EC 1.2.1.11). Catalysed by aspartate-semialdehyde dehydrogenase: FUA48_05175.
3. L-Aspartate 4-semialdehyde => (2S,4S)-4-Hydroxy-2,3,4,5-tetrahydrodipicolinate. L-Aspartate 4-semialdehyde + Pyruvate <=> (2S,4S)-4-Hydroxy-2,3,4,5-tetrahydrodipicolinate + H2O (R10147, EC 4.3.3.7). Catalysed by 4-hydroxy-tetrahydrodipicolinate synthase: FUA48_10300.
4. (2S,4S)-4-Hydroxy-2,3,4,5-tetrahydrodipicolinate => 2,3,4,5-Tetrahydrodipicolinate. 2,3,4,5-Tetrahydrodipicolinate + NAD+ + H2O <=> (2S,4S)-4-Hydroxy-2,3,4,5-tetrahydrodipicolinate + NADH + H+ (R04198, EC 1.17.1.8). Catalysed by 4-hydroxy-tetrahydrodipicolinate reductase: dapB (FUA48_00370). Alternatively: 2,3,4,5-Tetrahydrodipicolinate + NADP+ + H2O <=> (2S,4S)-4-Hydroxy-2,3,4,5-tetrahydrodipicolinate + NADPH + H+ (R04199, EC 1.17.1.8). Catalysed by 4-hydroxy-tetrahydrodipicolinate reductase: dapB.
5. 2,3,4,5-Tetrahydrodipicolinate => N-Succinyl-2-L-amino-6-oxoheptanedioate. Succinyl-CoA + 2,3,4,5-Tetrahydrodipicolinate + H2O <=> CoA + N-Succinyl-2-L-amino-6-oxoheptanedioate (R04365, EC 2.3.1.117). Catalysed by 2,3,4,5-tetrahydropyridine-2,6-dicarboxylate N-succinyltransferase: FUA48_17695.
6. N-Succinyl-2-L-amino-6-oxoheptanedioate => N-Succinyl-LL-2,6-diaminoheptanedioate. N-Succinyl-LL-2,6-diaminoheptanedioate + 2-Oxoglutarate <=> N-Succinyl-2-L-amino-6-oxoheptanedioate + L-Glutamate (R04475, EC 2.6.1.17). Catalysed by acetylornithine/N-succinyldiaminopimelate aminotransferase: FUA48_16350, FUA48_17635.
7. N-Succinyl-LL-2,6-diaminoheptanedioate => LL-2,6-Diaminoheptanedioate. Reaction R02734. No gene is listed for this step.
8. LL-2,6-Diaminoheptanedioate <=> meso-2,6-Diaminoheptanedioate (R02735, EC 5.1.1.7). Catalysed by diaminopimelate epimerase: FUA48_00100.
9. meso-2,6-Diaminoheptanedioate => L-Lysine. meso-2,6-Diaminoheptanedioate <=> L-Lysine + CO2 (R00451, EC 4.1.1.20). Catalysed by diaminopimelate decarboxylase: lysA (FUA48_15595).

Arginine biosynthesis, glutamate => acetylcitrulline => arginine (module M00845, partly present)
1. L-Glutamate => N-Acetyl-L-glutamate. Reaction R00259. No gene is listed for this step.
2. N-Acetyl-L-glutamate => N-Acetyl-L-glutamate 5-phosphate. ATP + N-Acetyl-L-glutamate <=> ADP + N-Acetyl-L-glutamate 5-phosphate (R02649, EC 2.7.2.8). Catalysed by acetylglutamate kinase: argB (FUA48_16360).
3. N-Acetyl-L-glutamate 5-phosphate => N-Acetyl-L-glutamate 5-semialdehyde. N-Acetyl-L-glutamate 5-semialdehyde + Orthophosphate + NADP+ <=> N-Acetyl-L-glutamate 5-phosphate + NADPH + H+ (R03443, EC 1.2.1.38). Catalysed by N-acetyl-gamma-glutamyl-phosphate reductase: FUA48_16345.
4. N-Acetyl-L-glutamate 5-semialdehyde => N-Acetylornithine. N-Acetylornithine + 2-Oxoglutarate <=> N-Acetyl-L-glutamate 5-semialdehyde + L-Glutamate (R02283, EC 2.6.1.11). Catalysed by acetylornithine/N-succinyldiaminopimelate aminotransferase: FUA48_16350, FUA48_17635.
5. N-Acetylornithine + Carbamoyl phosphate => N-Acetyl-L-citrulline. Reaction R07245. No gene is listed for this step.
6. N-Acetyl-L-citrulline => L-Citrulline. N-Acetyl-L-citrulline + H2O <=> Acetate + L-Citrulline (R09107, EC 3.5.1.16). Catalysed by acetylornithine deacetylase: FUA48_16365.
7. L-Citrulline + L-Aspartate => N-(L-Arginino)succinate. ATP + L-Citrulline + L-Aspartate <=> AMP + Diphosphate + N-(L-Arginino)succinate (R01954, EC 6.3.4.5). Catalysed by argininosuccinate synthase: FUA48_16340.
8. N-(L-Arginino)succinate => L-Arginine + Fumarate. N-(L-Arginino)succinate <=> Fumarate + L-Arginine (R01086, EC 4.3.2.1). Catalysed by argininosuccinate lyase: argH (FUA48_16370).

Shikimate pathway, phosphoenolpyruvate + erythrose-4P => chorismate (module M00022, partly present)
1. Phosphoenolpyruvate + D-Erythrose 4-phosphate => 2-Dehydro-3-deoxy-D-arabino-heptonate 7-phosphate. Reaction R01826. No gene is listed for this step.
2. 2-Dehydro-3-deoxy-D-arabino-heptonate 7-phosphate => 3-Dehydroquinate. 2-Dehydro-3-deoxy-D-arabino-heptonate 7-phosphate <=> 3-Dehydroquinate + Orthophosphate (R03083, EC 4.2.3.4). Catalysed by 3-dehydroquinate synthase: aroB (FUA48_14570).
3. 3-Dehydroquinate => 3-Dehydroshikimate. 3-Dehydroquinate <=> 3-Dehydroshikimate + H2O (R03084, EC 4.2.1.10). Catalysed by 3-dehydroquinate dehydratase II: aroQ (FUA48_08805).
4. 3-Dehydroshikimate => Shikimate. Reaction R02413. No gene is listed for this step.
5. Shikimate => Shikimate 3-phosphate. ATP + Shikimate <=> ADP + Shikimate 3-phosphate (R02412, EC 2.7.1.71). Catalysed by shikimate kinase: FUA48_16770.
6. Shikimate 3-phosphate => 5-O-(1-Carboxyvinyl)-3-phosphoshikimate. Phosphoenolpyruvate + Shikimate 3-phosphate <=> Orthophosphate + 5-O-(1-Carboxyvinyl)-3-phosphoshikimate (R03460, EC 2.5.1.19). Catalysed by 3-phosphoshikimate 1-carboxyvinyltransferase: FUA48_06760.
7. 5-O-(1-Carboxyvinyl)-3-phosphoshikimate => Chorismate. 5-O-(1-Carboxyvinyl)-3-phosphoshikimate <=> Chorismate + Orthophosphate (R01714, EC 4.2.3.5). Catalysed by chorismate synthase: aroC (FUA48_13890).

Methionine biosynthesis, aspartate => homoserine => methionine (module M00017, partly present)
1. L-Aspartate => 4-Phospho-L-aspartate. Reaction R00480 (FUA48_02280), as in step 1 of module M00016.
2. 4-Phospho-L-aspartate => L-Aspartate 4-semialdehyde. Reaction R02291 (FUA48_05175), as in step 2 of module M00016.
3. L-Aspartate 4-semialdehyde => L-Homoserine. L-Homoserine + NAD+ <=> L-Aspartate 4-semialdehyde + NADH + H+ (R01773, EC 1.1.1.3). Catalysed by homoserine dehydrogenase: FUA48_15655. Alternatively: L-Homoserine + NADP+ <=> L-Aspartate 4-semialdehyde + NADPH + H+ (R01775, EC 1.1.1.3). Catalysed by homoserine dehydrogenase: FUA48_15655.
4. L-Homoserine => O-Succinyl-L-homoserine. Reaction R01777. No gene is listed for this step.
5. O-Succinyl-L-homoserine => L-Cystathionine. Reaction R03260. No gene is listed for this step.
6. From the product of step 3: L-Homoserine => O-Phospho-L-homoserine. Reaction R01771. No gene is listed for this step.
7. O-Phospho-L-homoserine => L-Cystathionine. Reaction R13363. No gene is listed for this step.
8. L-Cystathionine => L-Homocysteine. Reaction R01286. No gene is listed for this step.
9. L-Homocysteine => L-Methionine. 5-Methyltetrahydrofolate + L-Homocysteine <=> Tetrahydrofolate + L-Methionine (R00946, EC 2.1.1.13). Catalysed by 5-methyltetrahydrofolate--homocysteine methyltransferase: FUA48_06690, metH (FUA48_06695).

Cysteine biosynthesis, methionine => cysteine (module M00609, partly present)
1. L-Methionine => S-Adenosyl-L-methionine. Orthophosphate + Diphosphate + S-Adenosyl-L-methionine <=> ATP + L-Methionine + H2O (R00177, EC 2.5.1.6). Catalysed by S-adenosylmethionine synthetase: FUA48_06670.
2. S-Adenosyl-L-methionine => S-Adenosyl-L-homocysteine. Reaction R10404. No gene is listed for this step.
3. S-Adenosyl-L-homocysteine => S-Ribosyl-L-homocysteine. S-Adenosyl-L-homocysteine + H2O <=> S-Ribosyl-L-homocysteine + Adenine (R00194, EC 3.2.2.9). Catalysed by adenosylhomocysteine nucleosidase: FUA48_08155.
4. S-Ribosyl-L-homocysteine => L-Homocysteine. Reaction R01291. No gene is listed for this step.
5. L-Homocysteine => L-Cystathionine. Reaction R10305. No gene is listed for this step.
6. L-Cystathionine => L-Cysteine. L-Cystathionine + H2O <=> L-Cysteine + Ammonia + 2-Oxobutanoate (R01001, EC 4.4.1.1). Catalysed by cystathionine gamma-lyase / homocysteine desulfhydrase: FUA48_15650.

Serine biosynthesis, glycerate-3P => serine (module M00020, partly present)
1. 3-Phospho-D-glycerate <=> 3-Phosphonooxypyruvate. 3-Phospho-D-glycerate + NAD+ <=> 3-Phosphonooxypyruvate + NADH + H+ (R01513, EC 1.1.1.95). Catalysed by D-3-phosphoglycerate dehydrogenase / 2-oxoglutarate reductase: FUA48_14210.
2. 3-Phosphonooxypyruvate <=> O-Phospho-L-serine. O-Phospho-L-serine + 2-Oxoglutarate <=> 3-Phosphonooxypyruvate + L-Glutamate (R04173, EC 2.6.1.52). Catalysed by phosphoserine aminotransferase: serC (FUA48_14205).
3. O-Phospho-L-serine => L-Serine. Reaction R00582. No gene is listed for this step.

Formaldehyde assimilation, ribulose monophosphate pathway (module M00345, partly present)
1. D-Ribulose 5-phosphate + Formaldehyde <=> D-arabino-Hex-3-ulose 6-phosphate. Reaction R05338. No gene is listed for this step.
2. D-arabino-Hex-3-ulose 6-phosphate <=> D-Fructose 6-phosphate. Reaction R05339. No gene is listed for this step.
3. D-Fructose 6-phosphate <=> D-Fructose 1,6-bisphosphate. ATP + D-Fructose 6-phosphate <=> ADP + D-Fructose 1,6-bisphosphate (R00756, EC 2.7.1.11). Catalysed by 6-phosphofructokinase 1: pfkA (FUA48_12665); 6-phosphofructokinase 2: FUA48_08750.
4. D-Fructose 1,6-bisphosphate <=> D-Glyceraldehyde 3-phosphate. D-Fructose 1,6-bisphosphate <=> Glycerone phosphate + D-Glyceraldehyde 3-phosphate (R01068, EC 4.1.2.13). Catalysed by fructose-bisphosphate aldolase, class II: fbaA (FUA48_06565).

Further reactions
  3-Methyl-2-oxobutanoic acid <=> L-Valine. L-Valine + 2-Oxoglutarate <=> 3-Methyl-2-oxobutanoic acid + L-Glutamate (R01214, EC 2.6.1.42). Catalysed by branched-chain amino acid aminotransferase: FUA48_08350, FUA48_16430.
  (S)-3-Methyl-2-oxopentanoic acid <=> L-Isoleucine. L-Isoleucine + 2-Oxoglutarate <=> (S)-3-Methyl-2-oxopentanoic acid + L-Glutamate (R02199, EC 2.6.1.42). Catalysed by branched-chain amino acid aminotransferase: FUA48_08350, FUA48_16430.
  Chorismate => Anthranilate. Chorismate + Ammonia <=> Anthranilate + Pyruvate + H2O (R00985, EC 4.1.3.27). Catalysed by anthranilate synthase component II: FUA48_09065.
  Chorismate => Anthranilate. Chorismate + L-Glutamine <=> Anthranilate + Pyruvate + L-Glutamate (R00986, EC 4.1.3.27). Catalysed by anthranilate synthase component II: FUA48_09065.
  N-Acetylornithine => L-Ornithine. N-Acetylornithine + H2O <=> Acetate + L-Ornithine (R00669, EC 3.5.1.16). Catalysed by acetylornithine deacetylase: FUA48_16365.
  Chorismate <=> Prephenate (R01715, EC 5.4.99.5). Catalysed by chorismate mutase: FUA48_06710.
  Phenylpyruvate => L-Phenylalanine. L-Phenylalanine + 2-Oxoglutarate <=> Phenylpyruvate + L-Glutamate (R00694, EC 2.6.1.1). Catalysed by aspartate aminotransferase: FUA48_01505, FUA48_17340.
  3-(4-Hydroxyphenyl)pyruvate => L-Tyrosine. L-Tyrosine + 2-Oxoglutarate <=> 3-(4-Hydroxyphenyl)pyruvate + L-Glutamate (R00734, EC 2.6.1.1). Catalysed by aspartate aminotransferase: FUA48_01505, FUA48_17340.
  L-Serine + L-Homocysteine => L-Cystathionine. L-Serine + L-Homocysteine <=> L-Cystathionine + H2O (R01290, EC 4.2.1.22). Catalysed by cystathionine beta-synthase: FUA48_00535, FUA48_12270.
  D-Ribose 5-phosphate => 5-Phospho-alpha-D-ribose 1-diphosphate. ATP + D-Ribose 5-phosphate <=> AMP + 5-Phospho-alpha-D-ribose 1-diphosphate (R01049, EC 2.7.6.1). Catalysed by ribose-phosphate pyrophosphokinase: FUA48_01855, FUA48_02755.
  L-Aspartate <=> Oxaloacetate. L-Aspartate + 2-Oxoglutarate <=> Oxaloacetate + L-Glutamate (R00355, EC 2.6.1.1). Catalysed by aspartate aminotransferase: FUA48_01505, FUA48_17340.
  L-Aspartate => L-Asparagine. ATP + L-Aspartate + L-Glutamine + H2O <=> AMP + Diphosphate + L-Asparagine + L-Glutamate (R00578, EC 6.3.5.4). Catalysed by asparagine synthase (glutamine-hydrolysing): FUA48_17420.
  L-Glutamate => L-Glutamine. ATP + L-Glutamate + Ammonia <=> ADP + Orthophosphate + L-Glutamine (R00253, EC 6.3.1.2). Catalysed by glutamine synthetase: FUA48_11590.
  L-Threonine <=> Glycine. L-Threonine <=> Glycine + Acetaldehyde (R00751, EC 4.1.2.48). Catalysed by threonine aldolase: FUA48_12245.
  Glycine <=> L-Serine. 5,10-Methylenetetrahydrofolate + Glycine + H2O <=> Tetrahydrofolate + L-Serine (R00945, EC 2.1.2.1). Catalysed by glycine hydroxymethyltransferase: FUA48_16325.
  L-Serine => Pyruvate. L-Serine <=> Pyruvate + Ammonia (R00220, EC 4.3.1.17). Catalysed by L-serine dehydratase: FUA48_13320.
  O-Phospho-L-serine => L-Cysteine. O-Phospho-L-serine + Hydrogen sulfide <=> L-Cysteine + Orthophosphate (R07274, EC 2.5.1.47). Catalysed by cysteine synthase: cysK.
  L-Phenylalanine => L-Tyrosine. Tetrahydrobiopterin + L-Phenylalanine + Oxygen <=> Dihydrobiopterin + L-Tyrosine + H2O (R01795, EC 1.14.16.1). Catalysed by phenylalanine-4-hydroxylase: FUA48_00920.
  L-Leucine <=> 4-Methyl-2-oxopentanoate. L-Leucine + 2-Oxoglutarate <=> 4-Methyl-2-oxopentanoate + L-Glutamate (R01090, EC 2.6.1.42). Catalysed by branched-chain amino acid aminotransferase: FUA48_08350, FUA48_16430.

Modules complete in this genome
  Cysteine biosynthesis, serine => cysteine (M00021)
  Citrate cycle, first carbon oxidation, oxaloacetate => 2-oxoglutarate (M00010)
  Glycolysis, core module involving three-carbon compounds (M00002)
  PRPP biosynthesis, ribose-5P => PRPP (M00005)
  Pentose phosphate pathway, non-oxidative phase, fructose-6P => ribose-5P (M00007)
